Pathway: Phosphotransferase system (PTS) - Shewanella sp. LC6
KEGG pathway shen02060
Organism: Shewanella sp. LC6 (Prokaryotes > Bacteria > other Gammaproteobacteria > Alteromonadales)
Genes are placed on KEGG's reference pathway by orthology. The organism may not use every step.
Only part of this genome's gene assignments is listed here.
Class: Environmental Information Processing > Membrane transport

[Interactions and regulation (reference wiring, genes placed by orthology)]
Nitrogen is linked to ptsN (relation type not given).

[Genes]
ptsN (FJD32_003815): nitrogen PTS system EIIA component [K02806; EC 2.7.1.-]
ptsP (FJD32_010540): phosphoenolpyruvate-protein phosphotransferase (PTS system enzyme I) [K08483; EC 2.7.3.9]
